# De Novo Triacylglycerol Biosynthesis TG(20:0/13:0/a-21:0) (SMP0109105, PW110148)

Organism: Bos taurus
Category: Metabolic

## Description
A triglyceride (TG, triacylglycerol, TAG, or triacylglyceride) is an ester derived from glycerol and three fatty acids. Triglycerides are the main constituents of body fat in humans and other animals, as well as vegetable fat. They are also present in the blood to enable the bidirectional transference of adipose fat and blood glucose from the liver, and are a major component of human skin oils (Wikipedia). De novo biosynthesis of triglycerides is also known as the phosphatidic acid pathway, and it is mainly associated with the liver and adipose tissue. All membrane-localized enzymes are coloured dark green in the image. First, dihydroxyacetone phosphate (or glycerone phosphate) from glycolysis is used by the cytosolic enzyme glycerol-3-phosphate dehydrogenase [NAD(+)] to synthesize sn-glycerol 3-phosphate. Second, the mitochondrial outer membrane enzyme glycerol-3-phosphate acyltransferase esterifies an acyl-group to the sn-1 position of sn-glycerol 3-phosphate to form 1-acyl-sn-glycerol 3-phosphate (lysophosphatidic acid or LPA). The next three steps are localized to the endoplasmic reticulum membrane. The enzyme 1-acyl-sn-glycerol-3-phosphate acyltransferase converts LPA into phosphatidic acid (1,2-diacyl-sn-glycerol 3-phosphate) by esterifying an acyl-group to the sn-2 position of the glycerol backbone. Next, magnesium-dependent phosphatidate phosphatase catalyzes the conversion of phosphatidic acid into diacylglycerol. Last, the enzyme diacylglycerol O-acyltransferase synthesizes triacylglycerol from diacylglycerol and a fatty acyl-CoA.

## Steps
1. NADH + Dihydroxyacetone phosphate + Hydrogen Ion => NAD + Glycerol 3-phosphate; catalyst: Glycerol-3-phosphate dehydrogenase [NAD(+)], cytoplasmic (GPD1)
2. Eicosanoyl-CoA + Glycerol 3-phosphate => Coenzyme A + LPA(20:0/0:0); catalyst: Dihydroxyacetone phosphate acyltransferase (GNPAT)
3. Transport: LPA(20:0/0:0) [Mitochondrial Outer Membrane] => LPA(20:0/0:0) [Endoplasmic Reticulum Membrane]
4. LPA(20:0/0:0) + Tridecanoyl-CoA => Coenzyme A + PA(20:0/13:0); catalyst: 1-acyl-sn-glycerol-3-phosphate acyltransferase alpha (AGPAT1)
5. Water + PA(20:0/13:0) => Phosphate + DG(20:0/13:0/0:0); catalyst: Lipin 1 (LPIN1)
6. Anteisoheneicosanoyl-CoA + DG(20:0/13:0/0:0) => Coenzyme A + TG(20:0/13:0/a-21:0); catalyst: Diacylglycerol O-acyltransferase 1 (DGAT1)

## Linked pathways
Glycolysis via Dihydroxyacetone phosphate

## Proteins
Glycerol-3-phosphate dehydrogenase [NAD(+)], cytoplasmic (GPD1, Q5EA88); Dihydroxyacetone phosphate acyltransferase (GNPAT, A4IF87); Lipin 1 (LPIN1, E1BPE8); Diacylglycerol O-acyltransferase 1 (DGAT1, Q8MK44); 1-acyl-sn-glycerol-3-phosphate acyltransferase alpha (AGPAT1, Q95JH2)

## Metabolites
Anteisoheneicosanoyl-CoA; Coenzyme A; DG(20:0/13:0/0:0); Dihydroxyacetone phosphate; Eicosanoyl-CoA; Glycerol 3-phosphate; Hydrogen Ion; LPA(20:0/0:0); NAD; NADH; PA(20:0/13:0); Phosphate; TG(20:0/13:0/a-21:0); Tridecanoyl-CoA; Water